Organism: Escherichia coli (strain K12 / MC4100 / BW2952)
Category: Metabolite Pathway / Metabolic
Propagated by homology from SMP0631044

## Description
Phospholipids are membrane components in E. coli. The major phospholipids of E. coli are phosphatidylethanolamine, phosphatidylglycerol, and cardiolipin. All phospholipids contain sn-glycerol-3-phosphate esterified with fatty acids at the sn-1 and sn-2 positions. The reaction starts from a glycerone phosphate (dihydroxyacetone phosphate) produced in glycolysis. The glycerone phosphate is transformed into an sn-glycerol 3-phosphate (glycerol 3 phosphate) by NADPH-driven glycerol-3-phosphate dehydrogenase. sn-Glycerol 3-phosphate is transformed to a 1-acyl-sn-glycerol 3-phosphate (lysophosphatidic acid). This can be achieved by an sn-glycerol-3-phosphate acyltransferase that interacts either with a long-chain acyl-CoA or with an acyl-[acp]. The 1-acyl-sn-glycerol 3-phosphate is transformed into a 1,2-diacyl-sn-glycerol 3-phosphate (phosphatidic acid) through a 1-acylglycerol-3-phosphate O-acyltransferase. This compound is then converted into a CPD-diacylglycerol through a CTP phosphatidate cytididyltransferase. CPD-diacylglycerol can be transformed either into an L-1-phosphatidylserine or an L-1-phosphatidylglycerol-phosphate through a phosphatidylserine synthase or a phosphatidylglycerophosphate synthase, respectively. The L-1-phosphatidylserine transforms into L-1-phosphatidylethanolamine through a phosphatidylserine decarboxylase. On the other hand, L-1-phosphatidylglycerol-phosphate gets transformed into an L-1-phosphatidyl-glycerol through a phosphatidylglycerophosphatase. These 2 products combine to produce a cardiolipin and an ethanolamine. The L-1 phosphatidyl-glycerol can also interact with cardiolipin synthase resulting in a glycerol and a cardiolipin.

Pathway: Cardiolipin Biosynthesis CL(18:1(9Z)/12:0/18:1(9Z)/12:0) (SMP0669537)